pfal_Schizont (Chenmengpin/computational-biology): Inositol metabolism
Organism: Plasmodium falciparum 3D7
17 reactions and 6 genes.

1. phosphatidylcholine phospholipase C (C16:0, C16:0)
   H2O + phosphatidylcholine(plasmodium,C16:0,C16:0) -> Cholinephosphate + diacylglycerol(plasmodium,C16:0,C16:0) + H+  (cytosol)
   Genes: PI-PLC [PF3D7_1013500]

2. phosphatidylcholine phospholipase C (C16:0, C18:1)
   H2O + phosphatidylcholine(plasmodium,C16:0,C18:1) -> Cholinephosphate + diacylglycerol(plasmodium,C16:0,C18:1) + H+  (cytosol)
   Genes: PI-PLC [PF3D7_1013500]

3. phosphatidylcholine phospholipase C (C16:0, C18:2)
   H2O + phosphatidylcholine(plasmodium,C16:0,C18:2) -> Cholinephosphate + diacylglycerol(plasmodium,C16:0,C18:2) + H+  (cytosol)
   Genes: PI-PLC [PF3D7_1013500]

4. phosphatidylcholine phospholipase C (C18:1, C18:1)
   H2O + phosphatidylcholine(plasmodium,C18:1,C18:1) -> Cholinephosphate + diacylglycerol(plasmodium,C18:1,C18:1) + H+  (cytosol)
   Genes: PI-PLC [PF3D7_1013500]

5. phosphatidylcholine phospholipase C (C18:1, C18:2)
   H2O + phosphatidylcholine(plasmodium,C18:1,C18:2) -> Cholinephosphate + diacylglycerol(plasmodium,C18:1,C18:2) + H+  (cytosol)
   Genes: PI-PLC [PF3D7_1013500]

6. phosphatidylcholine phospholipase C (C18:2, C18:2)
   H2O + phosphatidylcholine(plasmodium,C18:2,C18:2) -> Cholinephosphate + diacylglycerol(plasmodium,C18:2,C18:2) + H+  (cytosol)
   Genes: PI-PLC [PF3D7_1013500]

7. phosphatidylethanolamine phospholipase C (C16:0, C16:0)
   H2O + phosphatidylethanolamine(plasmodium,C16:0,C16:0) -> diacylglycerol(plasmodium,C16:0,C16:0) + Ethanolaminephosphate + H+  (cytosol)
   Genes: PI-PLC [PF3D7_1013500]

8. phosphatidylethanolamine phospholipase C (C16:0, C18:1)
   H2O + phosphatidylethanolamine(plasmodium,C16:0,C18:1) -> diacylglycerol(plasmodium,C16:0,C18:1) + Ethanolaminephosphate + H+  (cytosol)
   Genes: PI-PLC [PF3D7_1013500]

9. phosphatidylethanolamine phospholipase C (C16:0, C18:2)
   H2O + phosphatidylethanolamine(plasmodium,C16:0,C18:2) -> diacylglycerol(plasmodium,C16:0,C18:2) + Ethanolaminephosphate + H+  (cytosol)
   Genes: PI-PLC [PF3D7_1013500]

10. phosphatidylethanolamine phospholipase C (C18:1, C18:1)
   H2O + phosphatidylethanolamine(plasmodium,C18:1,C18:1) -> diacylglycerol(plasmodium,C18:1,C18:1) + Ethanolaminephosphate + H+  (cytosol)
   Genes: PI-PLC [PF3D7_1013500]

11. phosphatidylethanolamine phospholipase C (C18:1, C18:2)
   H2O + phosphatidylethanolamine(plasmodium,C18:1,C18:2) -> diacylglycerol(plasmodium,C18:1,C18:2) + Ethanolaminephosphate + H+  (cytosol)
   Genes: PI-PLC [PF3D7_1013500]

12. phosphatidylethanolamine phospholipase C (C18:2, C18:2)
   H2O + phosphatidylethanolamine(plasmodium,C18:2,C18:2) -> diacylglycerol(plasmodium,C18:2,C18:2) + Ethanolaminephosphate + H+  (cytosol)
   Genes: PI-PLC [PF3D7_1013500]

13. inositol-polyphosphate multikinase
   ATP + 1D-myo-Inositol1,4,5-trisphosphate -> 1D-myo-Inositol1,4,5,6-tetrakisphosphate + ADP + H+  (cytosol)
   Genes: (IPK2 [PF3D7_1316100]) or (HDA2 [PF3D7_1008000]) or (PF3D7_0514800)

14. inositol-polyphosphate multikinase
   1D-myo-Inositol1,4,5,6-tetrakisphosphate + ATP -> 1D-myo-Inositol1,3,4,5,6-pentakisphosphate + ADP + H+  (cytosol)
   Genes: (IPK2 [PF3D7_1316100]) or (HDA2 [PF3D7_1008000]) or (PF3D7_0514800)

15. inositol-polyphosphate 5-phosphatase
   H2O + 1D-myo-Inositol1,4,5-trisphosphate -> 1D-myo-Inositol1,4-bisphosphate + Phosphate  (cytosol)
   Genes: SAC1 [PF3D7_1354200] or PF3D7_0802500

16. inositol-1,4-bisphosphate 1-phosphatase, EC 3.1.3.57
   1D-myo-Inositol1,4-bisphosphate + H2O -> 1D-myo-Inositol4-phosphate + Phosphate  (cytosol)

17. M inost c, EC 3.1.3.25
   1D-myo-Inositol4-phosphate + H2O -> myo-Inositol + Phosphate  (cytosol)

Genes: PI-PLC, IPK2, HDA2, PF3D7_0514800, SAC1, PF3D7_0802500